One subsystem of Path2Models BMID000000140364, a genome-scale metabolic model of Actinobacillus succinogenes (strain ATCC 55618 / 130Z): 13 reactions and 9 genes.
The model assigns no subsystems; reactions are grouped by the KEGG pathway of their KEGG reaction, so a group may be only a fragment of its pathway. Arrows are two-way because the pipeline did not curate directions.

1. Biotinyl-5'-AMP:apo-[carboxylase] ligase (AMP-forming), EC 6.3.4.10, 6.3.4.11, 6.3.4.15, 6.3.4.9
   H(+) + AMP + Holo-[carboxylase] <-> biotinyl-5'-AMP + Apo-[carboxylase]  (intracellular)
   Genes: Asuc_0892

2. biotin:CoA ligase (AMP-forming), EC 6.2.1.11, 6.3.4.10, 6.3.4.11, 6.3.4.15, 6.3.4.9
   H(+) + ATP + biotin <-> diphosphate(3-) + biotinyl-5'-AMP  (intracellular)
   Genes: Asuc_0892

3. dethiobiotin:sulfur sulfurtransferase, EC 2.8.1.6
   2 H(+) + dethiobiotin(1-) + 2 S-adenosyl-L-methionine + 2 e(-) + a sulfur acceptor <-> biotin + 2 5'-deoxyadenosine + 2 L-methionine zwitterion  (intracellular)
   Genes: Asuc_1132

4. 7,8-Diaminononanoate:carbon-dioxide cyclo-ligase, EC 6.3.3.3
   3 H(+) + dethiobiotin(1-) + ADP + phosphate <-> 7,8-diaminononanoate cation + CO(2) + ATP  (intracellular)
   Genes: Asuc_1117 or MetaCyc_GHDX_1181_MONOMER

5. glutaryl-[acp]-methyl-ester:malonyl-[acyl-carrier protein] C-acyltransferase (decarboxylating), EC 2.3.1.179, 2.3.1.41
   CO(2) + holo-[acyl-carrier protein] + 3-Ketopimeloyl-[acp] methyl ester <-> carboxyacetyl-[acyl-carrier protein] + Glutaryl-[acp] methyl ester  (intracellular)
   Genes: Asuc_0888

6. glutaryl-[acp]-methyl-ester:NADP+ oxidoreductase, EC 1.3.1.10
   H(+) + NADPH + Enoylglutaryl-[acp] methyl ester <-> NADP(+) + Glutaryl-[acp] methyl ester  (intracellular)
   Genes: Asuc_1067

7. 3-hydroxyglutaryl-[acp]-methyl-ester:NADP+ oxidoreductase, EC 1.1.1.100
   H(+) + NADPH + 3-Ketoglutaryl-[acp] methyl ester <-> NADP(+) + 3-Hydroxyglutaryl-[acp] methyl ester  (intracellular)
   Genes: Asuc_2001

8. 3-hydroxyglutaryl-[acp]-methyl-ester hydro-lyase, EC 4.2.1.59
   H2O + Enoylglutaryl-[acp] methyl ester <-> 3-Hydroxyglutaryl-[acp] methyl ester  (intracellular)
   Genes: Asuc_1895

9. 3-hydroxypimeloyl-[acp]-methyl-ester:NADP+ oxidoreductase, EC 1.1.1.100
   H(+) + NADPH + 3-Ketopimeloyl-[acp] methyl ester <-> NADP(+) + 3-Hydroxypimeloyl-[acp] methyl ester  (intracellular)
   Genes: Asuc_2001

10. 3-hydroxypimeloyl-[acp]-methyl-ester hydro-lyase, EC 4.2.1.59
   H2O + Enoylpimeloyl-[acp] methyl ester <-> 3-Hydroxypimeloyl-[acp] methyl ester  (intracellular)
   Genes: Asuc_1895

11. pimelyl-[acyl-carrier protein]-methyl-ester:NADP+ oxidoreductase, EC 1.3.1.10
   H(+) + NADPH + Enoylpimeloyl-[acp] methyl ester <-> Pimelyl-[acyl-carrier protein] methyl ester + NADP(+)  (intracellular)
   Genes: Asuc_1067

12. malonyl-[acyl-carrier protein]-methyl-ester:malonyl-[acyl-carrier protein] C-acyltransferase, EC 2.3.1.179, 2.3.1.41
   CO(2) + holo-[acyl-carrier protein] + 3-Ketoglutaryl-[acp] methyl ester <-> carboxyacetyl-[acyl-carrier protein] + Malonyl-[acp] methyl ester  (intracellular)
   Genes: Asuc_0888

13. S-Adenosyl-L-methionine:8-amino-7-oxononanoate aminotransferase, EC 2.6.1.62
   8-amino-7-oxononanoic acid zwitterion + S-adenosyl-L-methionine <-> 7,8-diaminononanoate cation + S-adenosyl-4-methylthio-2-oxobutanoate  (intracellular)
   Genes: MetaCyc_GHDX_954_MONOMER

Genes: Asuc_0892, Asuc_1132, Asuc_1117, MetaCyc_GHDX_1181_MONOMER, Asuc_2001, Asuc_1895, Asuc_1067, Asuc_0888, MetaCyc_GHDX_954_MONOMER

Subsystem: Biotin metabolism